Pyrimidine catabolism in Shigella flexneri 2002017
Subsystem of AGORA2 Shigella flexneri 2002017, a genome-scale metabolic model of Shigella flexneri 2002017, version 2.01. It holds 15 reactions and 13 genes.

1. dCTP aminohydrolase (dUMP-forming)
   dCTP + 2 Water → dUMP + Ammonium + Diphosphate  (cytosol)
   Genes: g.2556.peg.1688
   MetaNetX MNXR93919

2. 5-Nucleotidase (dUMP), EC 3.1.3.5, 3.1.3.89
   dUMP + Water → Deoxyuridine + hydrogenphosphate  (cytosol)
   Genes: (g.2556.peg.4193 or g.2556.peg.4126) or g.2556.peg.2731
   Rhea 29358; KEGG R02102; MetaNetX MNXR102028

3. Dihydropyrimidinase (5, 6-Dihydrouracil), EC 3.5.2.2
   5,6-dihydrouracil + Water → N-carbamoyl-beta-alaninate + proton  (cytosol)
   Genes: g.2556.peg.4716 or g.2556.peg.813
   Rhea 16124; KEGG R02269; MetaNetX MNXR97432

4. Dihydropyrimidinase (Dihydrothymine), EC 3.5.2.2
   5,6-dihydrothymine + Water → 3-Ureidoisobutyrate + proton  (cytosol)
   Genes: g.2556.peg.4716 or g.2556.peg.813
   MetaNetX MNXR97433

5. Dihydrouracil Dehydrogenase (NADP), EC 1.3.1.2
   5,6-dihydrouracil + Nicotinamide adenine dinucleotide phosphate ⇌ proton + Nicotinamide adenine dinucleotide phosphate - reduced + uracil  (cytosol)
   Genes: g.2556.peg.1058 or g.2556.peg.1616
   Rhea 18096; KEGG R00978; MetaNetX MNXR97814

6. Pyrimidine-Nucleoside Phosphorylase (Uracil), EC 2.4.2.2, 2.4.2.3
   hydrogenphosphate + Uridine ⇌ alpha-D-Ribose 1-phosphate + uracil  (cytosol)
   Genes: g.2556.peg.3627
   Rhea 24391; KEGG R01876; MetaNetX MNXR103377

7. Dihydrothymin Dehydrogenase (NADP), EC 1.3.1.2
   5,6-dihydrothymine + Nicotinamide adenine dinucleotide phosphate ⇌ proton + Nicotinamide adenine dinucleotide phosphate - reduced + Thymine  (cytosol)
   Genes: g.2556.peg.1058 or g.2556.peg.1616
   MetaNetX MNXR97815

8. Thymidine Phosphorylase, EC 2.4.2.2, 2.4.2.4
   hydrogenphosphate + Thymidine ⇌ 2-Deoxy-D-ribose 1-phosphate + Thymine  (cytosol)
   Genes: g.2556.peg.4284
   KEGG R01570; MetaNetX MNXR104887

9. DUTP Diphosphatase, EC 3.6.1.-, 3.6.1.23, 3.6.1.9
   dUTP + Water → dUMP + proton + Diphosphate  (cytosol)
   Genes: g.2556.peg.3442 or g.2556.peg.2318
   Rhea 10251; KEGG R02100; MetaNetX MNXR97822

10. 5-Nucleotidase (UMP), EC 3.1.3.5
   Water + UMP → hydrogenphosphate + Uridine  (cytosol)
   Genes: g.2556.peg.4126 or g.2556.peg.4193
   Rhea 29362; KEGG R00963; MetaNetX MNXR102032

11. 5-Nucleotidase (dCMP), EC 3.1.3.5, 3.1.3.89
   dCMP + Water → Deoxycytidine + hydrogenphosphate  (cytosol)
   Genes: g.2556.peg.4193 or g.2556.peg.4126
   Rhea 29366; KEGG R01664; MetaNetX MNXR102033

12. Deoxycytidine Deaminase, EC 3.5.4.5
   Deoxycytidine + Water + proton → Deoxyuridine + Ammonium  (cytosol)
   Genes: g.2556.peg.1688 or g.2556.peg.4592
   Rhea 13436; KEGG R02485; MetaNetX MNXR97207

13. 5-Nucleotidase (CMP), EC 3.1.3.5, 3.1.3.91
   CMP + Water → Cytidine + hydrogenphosphate  (cytosol)
   Genes: g.2556.peg.4126 or g.2556.peg.4193
   Rhea 29370; KEGG R00511; MetaNetX MNXR102034

14. Cytidine Deaminase, EC 3.5.4.5
   Cytidine + Water + proton → Ammonium + Uridine  (cytosol)
   Genes: g.2556.peg.1688 or g.2556.peg.4592
   Rhea 16072; KEGG R01878; MetaNetX MNXR97039

15. 5-Nucleotidase (dTMP), EC 3.1.3.35, 3.1.3.5, 3.1.3.89
   dTMP + Water → hydrogenphosphate + Thymidine  (cytosol)
   Genes: g.2556.peg.4126 or g.2556.peg.4193
   Rhea 11083; KEGG R01569; MetaNetX MNXR102035

Genes: g.2556.peg.1688, g.2556.peg.4592, g.2556.peg.4716, g.2556.peg.813, g.2556.peg.1058, g.2556.peg.1616, g.2556.peg.3442, g.2556.peg.2318, g.2556.peg.4193, g.2556.peg.4126, g.2556.peg.2731, g.2556.peg.3627, g.2556.peg.4284